EMBL GEMs Solobacterium moorei DSM 22971: Pyruvate metabolism
Organism: Solobacterium moorei DSM 22971
9 reactions and 11 genes.
The model file names no subsystems; reactions are grouped by the subsystem or pathway that their identifiers have in BiGG, VMH, KEGG or MetaCyc, so a group may be only a fragment of its pathway.

1. Acetate kinase (ACKr), EC 2.7.2.15
   Acetate + ATP ⇌ Acetyl phosphate + ADP  (cytosol)
   Genes: RGT18_RS07025 [WP_028077291_1]

2. Phosphotransacetylase (PTAr), EC 2.3.1.8
   Acetyl-CoA + Phosphate ⇌ Acetyl phosphate + CoA  (cytosol)
   Genes: pta [WP_028077422_1]

3. D-lactate dehydrogenase (LDH_D), EC 1.1.1.28
   D-Lactate + NAD+ ⇌ H+ + NADH + Pyruvate  (cytosol)
   Genes: RGT18_RS01055 [WP_028077783_1] or RGT18_RS05215 [WP_028078106_1]

4. Pyruvate formate lyase (PFL), EC 2.3.1.54
   CoA + Pyruvate → Acetyl-CoA + Formate  (cytosol)
   Genes: pflB [WP_028077377_1] or (pflA [WP_028077376_1] and pflB [WP_028077377_1])

5. Acetaldehyde dehydrogenase (acetylating) (ACALD), EC 1.2.1.10
   Acetaldehyde + CoA + NAD+ ⇌ Acetyl-CoA + H+ + NADH  (cytosol)
   Genes: RGT18_RS07400 [WP_028077884_1] or RGT18_RS05150 [WP_028078097_1] or WP_081659467.1

6. Acetaldehyde dehydrogenase (ADHEr)
   Acetyl-CoA + 2 H+ + 2 NADH → CoA + Ethanol + 2 NAD+  (cytosol)
   Genes: RGT18_RS05150 [WP_028078097_1]

7. Alcohol dehydrogenase (ethanol) (ALCD2x), EC 1.1.1.71
   Ethanol + NAD+ ⇌ Acetaldehyde + H+ + NADH  (cytosol)
   Genes: RGT18_RS07400 [WP_028077884_1] or RGT18_RS05150 [WP_028078097_1]

8. Alcohol dehydrogenase  reverse rxn  acetaldehyde   ethanol (ALCD2ir), EC 1.1.1.71
   Acetaldehyde + H+ + NADH → Ethanol + NAD+  (cytosol)
   Genes: RGT18_RS07400 [WP_028077884_1] or RGT18_RS05150 [WP_028078097_1]

9. Oxaloacetate decarboxylase (OAADC), EC 4.1.1.3
   H+ + Oxaloacetate → CO2 + Pyruvate  (cytosol)
   Genes: RGT18_RS04910 [WP_006525179_1] or RGT18_RS07245 [WP_028078505_1]